One subsystem of AGORA2 Enterobacter nov ERR2221354, a genome-scale metabolic model of Enterobacter nov ERR2221354, version 2.01: 7 reactions and 8 genes.

reaction | equation | compartment | EC | gene rule | PMID
galactonate dehydratase | D-Galactonate → 2-Dehydro-3-deoxy-D-galactonate + H2O | cytosol | 4.2.1.6 | ERR2221354.contigs.RAST.CDS.3782 | -
UTP-Glucose-1-Phosphate Uridylyltransferase | D-Glucose 1-phosphate + H+ + UTP ⇌ Diphosphate + UDPglucose | cytosol | 2.7.7.9 | ERR2221354.contigs.RAST.CDS.3826 or ERR2221354.contigs.RAST.CDS.1706 | -
UDPglucose 4-Epimerase | UDPglucose ⇌ UDP-D-galactose(2-) | cytosol | 5.1.3.2 | ERR2221354.contigs.RAST.CDS.4400 | -
Galactose-1-Phosphate Uridylyltransferase | D-galactopyranose 1-phosphate + H+ + UTP ⇌ Diphosphate + UDP-D-galactose(2-) | cytosol | 2.7.7.10, 2.7.7.64 | ERR2221354.contigs.RAST.CDS.4399 | -
Galactitol-1-phosphate dehydrogenase | Galactitol 1-phosphate + NAD+ ⇌ H+ + NADH + D-Tagatose 6-phosphate | cytosol | 1.1.1.251 | ERR2221354.contigs.RAST.CDS.258 | -
b-galactosidase | H2O + Lactose → D-Galactose + D-glucose | cytosol | 3.2.1.23 | ERR2221354.contigs.RAST.CDS.4165 | -
Galactokinase | ATP + D-Galactose → ADP + D-galactopyranose 1-phosphate + H+ | cytosol | 2.7.1.6 | ERR2221354.contigs.RAST.CDS.4398 | -

Genes: ERR2221354.contigs.RAST.CDS.3782, ERR2221354.contigs.RAST.CDS.4398, ERR2221354.contigs.RAST.CDS.4399, ERR2221354.contigs.RAST.CDS.3826, ERR2221354.contigs.RAST.CDS.1706, ERR2221354.contigs.RAST.CDS.258, ERR2221354.contigs.RAST.CDS.4165, ERR2221354.contigs.RAST.CDS.4400

Subsystem: Galactose metabolism